Path2Models BMID000000142550: Butirosin and neomycin biosynthesis
Organism: Lactobacillus rhamnosus ATCC 8530
1 reaction and 1 gene.
The model assigns no subsystems; reactions are grouped by the KEGG pathway of their KEGG reaction, so a group may be only a fragment of its pathway. Arrows are two-way because the pipeline did not curate directions.

1. ATP:D-glucose 6-phosphotransferase (MNXR2720_i), EC 2.7.1.1, 2.7.1.2
   H(+) + beta-D-glucose 6-phosphate(2-) + ADP ⇌ ATP + D-glucopyranose  (intracellular)
   Genes: LRHK_1675